# Cardiolipin Biosynthesis CL(i-12:0/i-20:0/i-18:0/i-22:0) (SMP0053878, PW054786)

Organism: Homo sapiens
Category: Disease

## Description
Cardiolipin (CL) is an important component of the inner mitochondrial membrane where it constitutes about 20% of the total lipid composition. It is essential for the optimal function of numerous enzymes that are involved in mitochondrial energy metabolism. (Wikipedia) Cardiolipin biosynthesis occurs mainly in the mitochondria, but there also exists an alternative synthesis route for CDP-diacylglycerol that takes place in the endoplasmic reticulum. This second route may supplement this pathway. All membrane-localized enzymes are coloured dark green in the image. First, dihydroxyacetone phosphate (or glycerone phosphate) from glycolysis is used by the cytosolic enzyme glycerol-3-phosphate dehydrogenase [NAD(+)] to synthesize sn-glycerol 3-phosphate. Second, the mitochondrial outer membrane enzyme glycerol-3-phosphate acyltransferase esterifies an acyl-group to the sn-1 position of sn-glycerol 3-phosphate to form 1-acyl-sn-glycerol 3-phosphate (lysophosphatidic acid or LPA). Third, the enzyme 1-acyl-sn-glycerol-3-phosphate acyltransferase converts LPA into phosphatidic acid (PA or 1,2-diacyl-sn-glycerol 3-phosphate) by esterifying an acyl-group to the sn-2 position of the glycerol backbone. PA is then transferred to the inner mitochondrial membrane to continue cardiolipin synthesis. Fourth, magnesium-dependent phosphatidate cytidylyltransferase catalyzes the conversion of PA into CDP-diacylglycerol. Fifth, CDP-diacylglycerol--glycerol-3-phosphate 3-phosphatidyltransferase synthesizes phosphatidylglycerophosphate (PGP). Sixth, phosphatidylglycerophosphatase and protein-tyrosine phosphatase dephosphorylates PGP to form phosphatidylglycerol (PG). Last, cardiolipin synthase catalyzes the synthesis of cardiolipin by transferring a phosphatidyl group from a second CDP-diacylglycerol to PG. It requires a divalent metal cation cofactor. Newly synthesized cardiolipins undergo remodeling, a process carried out by the enzyme tafazzin. A mutated tafazzin gene disrupts this post-synthetic remodeling and causes Barth syndrome (BTHS), an X-linked human disease (PMID: 16973164). BTHS patients seem to lack acyl specificity and consequently, many potential cardiolipin species can exist (PMID: 16226238).

## Reactions and transport
1. NADH + Dihydroxyacetone phosphate + Hydrogen Ion => NAD + Glycerol 3-phosphate; catalysed by Glycerol-3-phosphate dehydrogenase [NAD(+)], cytoplasmic (GPD1)
2. Isododecanoyl-CoA + Glycerol 3-phosphate => Coenzyme A + LPA(i-12:0/0:0); catalysed by Glycerol-3-phosphate acyltransferase 1, mitochondrial (GPAM)
3. LPA(i-12:0/0:0) + Isoeicosanoyl-CoA => Coenzyme A + PA(i-12:0/i-20:0); catalysed by 1-acyl-sn-glycerol-3-phosphate acyltransferase epsilon (AGPAT5)
4. Cytidine triphosphate + PA(i-12:0/i-20:0) => CDP-DG(i-12:0/i-20:0) + Pyrophosphate; catalysed by Phosphatidate cytidylyltransferase 2 (CDS2); EC 2.7.7.41
5. CDP-DG(i-12:0/i-20:0) + Glycerol 3-phosphate => Cytidine monophosphate + PGP(i-12:0/i-20:0); catalysed by CDP-diacylglycerol--glycerol-3-phosphate 3-phosphatidyltransferase, mitochondrial (PGS1); EC 2.7.8.5
6. Water + PGP(i-12:0/i-20:0) => Phosphate + PG(i-12:0/i-20:0); catalysed by Phosphatidylglycerophosphatase and protein-tyrosine phosphatase 1 (PTPMT1)
7. CDP-DG(i-18:0/i-22:0) + PG(i-12:0/i-20:0) => Cytidine monophosphate + CL(i-12:0/i-20:0/i-18:0/i-22:0); catalysed by Cardiolipin synthase (CRLS1)

## Linked pathways
Glycolysis via Dihydroxyacetone phosphate

## Proteins
Phosphatidate cytidylyltransferase 2 (CDS2, O95674); Cardiolipin synthase (CRLS1, Q9UJA2); CDP-diacylglycerol--glycerol-3-phosphate 3-phosphatidyltransferase, mitochondrial (PGS1, Q32NB8); Glycerol-3-phosphate acyltransferase 1, mitochondrial (GPAM, Q9HCL2); Glycerol-3-phosphate dehydrogenase [NAD(+)], cytoplasmic (GPD1, P21695); Phosphatidylglycerophosphatase and protein-tyrosine phosphatase 1 (PTPMT1, Q8WUK0); 1-acyl-sn-glycerol-3-phosphate acyltransferase epsilon (AGPAT5, Q9NUQ2)

## Metabolites
CDP-DG(i-12:0/i-20:0); CDP-DG(i-18:0/i-22:0); CL(i-12:0/i-20:0/i-18:0/i-22:0); Coenzyme A; Cytidine monophosphate; Cytidine triphosphate; Dihydroxyacetone phosphate; Glycerol 3-phosphate; Hydrogen Ion; Isododecanoyl-CoA; Isoeicosanoyl-CoA; LPA(i-12:0/0:0); NAD; NADH; PA(i-12:0/i-20:0); PG(i-12:0/i-20:0); PGP(i-12:0/i-20:0); Phosphate; Pyrophosphate; Water

## References
PMID 16678169, PMID 21173190, PMID 22409430, PMID 18238778, PMID 16460752, PMID 24549054, PMID 7772607, PMID 14702039, PMID 17974005